# Metabolic pathways - Nguyenibacter sp. L1 (part 4 of 7)
KEGG pathway ngu01100
Organism: Nguyenibacter sp. L1 (Prokaryotes > Bacteria > Alphaproteobacteria > Nguyenibacter)
The steps and any description are KEGG's general ones. This genome's genes are matched to them by orthology.

[C5 isoprenoid biosynthesis, non-mevalonate pathway (module M00096, partly present)]
6) 2-C-Methyl-D-erythritol 2,4-cyclodiphosphate <=> 1-Hydroxy-2-methyl-2-butenyl 4-diphosphate. 2-C-Methyl-D-erythritol 2,4-cyclodiphosphate + 2 Reduced ferredoxin <=> 1-Hydroxy-2-methyl-2-butenyl 4-diphosphate + H2O + 2 Oxidized ferredoxin (R08689, EC 1.17.7.1). Catalysed by (E)-4-hydroxy-3-methylbut-2-enyl-diphosphate synthase: ispG (QN315_00845). Alternatively: 1-Hydroxy-2-methyl-2-butenyl 4-diphosphate + H2O + Oxidized flavodoxin <=> 2-C-Methyl-D-erythritol 2,4-cyclodiphosphate + Reduced flavodoxin (R10859, EC 1.17.7.3). Catalysed by (E)-4-hydroxy-3-methylbut-2-enyl-diphosphate synthase: ispG.
7) 1-Hydroxy-2-methyl-2-butenyl 4-diphosphate <=> Isopentenyl diphosphate. 1-Hydroxy-2-methyl-2-butenyl 4-diphosphate + 2 Reduced ferredoxin + 2 H+ <=> Isopentenyl diphosphate + 2 Oxidized ferredoxin + H2O (R05884, EC 1.17.7.4). Catalysed by 4-hydroxy-3-methylbut-2-en-1-yl diphosphate reductase: ispH (QN315_18270).
8) Isopentenyl diphosphate <=> Dimethylallyl diphosphate. Reaction R01123. No gene is listed for this step.

[Cobalamin biosynthesis, cobyrinate a,c-diamide => cobalamin (module M00122, partly present)]
1) Cob(II)yrinate a,c diamide <=> Adenosyl cobyrinate a,c diamide. 2 ATP + 2 Cob(II)yrinate a,c diamide + [Reduced NADPH---hemoprotein reductase] <=> 2 Triphosphate + 2 Adenosyl cobyrinate a,c diamide + [Oxidized NADPH---hemoprotein reductase] (R12184, EC 2.5.1.17). Catalysed by cob(I)alamin adenosyltransferase: QN315_18215.
2) Adenosyl cobyrinate a,c diamide <=> Adenosyl cobyrinate hexaamide. Reaction R05225. No gene is listed for this step.
3) Adenosyl cobyrinate hexaamide <=> Adenosyl cobinamide. Reaction R07302. No gene is listed for this step.
4) Adenosyl cobinamide <=> Adenosyl cobinamide phosphate. Adenosyl cobinamide + ATP <=> Adenosyl cobinamide phosphate + ADP (R05221, EC 2.7.1.156). Catalysed by adenosylcobinamide kinase / adenosylcobinamide-phosphate guanylyltransferase: cobU (QN315_15865). Alternatively: Adenosyl cobinamide + GTP <=> Adenosyl cobinamide phosphate + GDP (R06558, EC 2.7.1.156). Catalysed by adenosylcobinamide kinase / adenosylcobinamide-phosphate guanylyltransferase: cobU.
5) Adenosyl cobinamide phosphate <=> Adenosine-GDP-cobinamide. Adenosyl cobinamide phosphate + GTP <=> Adenosine-GDP-cobinamide + Diphosphate (R05222, EC 2.7.7.62). Catalysed by adenosylcobinamide kinase / adenosylcobinamide-phosphate guanylyltransferase: cobU.
6) New starting compound: Dimethylbenzimidazole <=> N1-(5-Phospho-alpha-D-ribosyl)-5,6-dimethylbenzimidazole. Nicotinate D-ribonucleotide + Dimethylbenzimidazole <=> Nicotinate + N1-(5-Phospho-alpha-D-ribosyl)-5,6-dimethylbenzimidazole + H+ (R04148, EC 2.4.2.21). Catalysed by nicotinate-nucleotide--dimethylbenzimidazole phosphoribosyltransferase: cobT (QN315_15860).
7) N1-(5-Phospho-alpha-D-ribosyl)-5,6-dimethylbenzimidazole <=> alpha-Ribazole. N1-(5-Phospho-alpha-D-ribosyl)-5,6-dimethylbenzimidazole + H2O <=> alpha-Ribazole + Orthophosphate (R04594, EC 3.1.3.73). Catalysed by alpha-ribazole phosphatase: QN315_11530, QN315_14995.
8) Adenosine-GDP-cobinamide + alpha-Ribazole <=> Cobamide coenzyme. Cobamide coenzyme + GMP <=> Adenosine-GDP-cobinamide + alpha-Ribazole (R05223, EC 2.7.8.26). Catalysed by adenosylcobinamide-GDP ribazoletransferase: cobS (QN315_15855).

[Shikimate pathway, phosphoenolpyruvate + erythrose-4P => chorismate (module M00022, partly present)]
1) Phosphoenolpyruvate + D-Erythrose 4-phosphate <=> 2-Dehydro-3-deoxy-D-arabino-heptonate 7-phosphate. Phosphoenolpyruvate + D-Erythrose 4-phosphate + H2O <=> 2-Dehydro-3-deoxy-D-arabino-heptonate 7-phosphate + Orthophosphate (R01826, EC 2.5.1.54). Catalysed by 3-deoxy-7-phosphoheptulonate synthase: QN315_02105.
2) 2-Dehydro-3-deoxy-D-arabino-heptonate 7-phosphate <=> 3-Dehydroquinate. 2-Dehydro-3-deoxy-D-arabino-heptonate 7-phosphate <=> 3-Dehydroquinate + Orthophosphate (R03083, EC 4.2.3.4). Catalysed by 3-dehydroquinate synthase: aroB (QN315_01995).
3) 3-Dehydroquinate <=> 3-Dehydroshikimate. 3-Dehydroquinate <=> 3-Dehydroshikimate + H2O (R03084, EC 4.2.1.10). Catalysed by 3-dehydroquinate dehydratase II: aroQ (QN315_10500).
4) 3-Dehydroshikimate <=> Shikimate. Shikimate + NADP+ <=> 3-Dehydroshikimate + NADPH + H+ (R02413, EC 1.1.1.25). Catalysed by shikimate dehydrogenase: QN315_18860.
5) Shikimate <=> Shikimate 3-phosphate. Reaction R02412. No gene is listed for this step.
6) Shikimate 3-phosphate <=> 5-O-(1-Carboxyvinyl)-3-phosphoshikimate. Phosphoenolpyruvate + Shikimate 3-phosphate <=> Orthophosphate + 5-O-(1-Carboxyvinyl)-3-phosphoshikimate (R03460, EC 2.5.1.19). Catalysed by 3-phosphoshikimate 1-carboxyvinyltransferase: aroA (QN315_16015).
7) 5-O-(1-Carboxyvinyl)-3-phosphoshikimate <=> Chorismate. 5-O-(1-Carboxyvinyl)-3-phosphoshikimate <=> Chorismate + Orthophosphate (R01714, EC 4.2.3.5). Catalysed by chorismate synthase: aroC (QN315_17240).

[De novo pyrimidine biosynthesis, glutamine (+ PRPP) => UMP (module M00051, partly present)]
1) L-Glutamine <=> Carbamoyl phosphate. 2 ATP + L-Glutamine + HCO3- + H2O <=> 2 ADP + Orthophosphate + L-Glutamate + Carbamoyl phosphate (R00575, EC 6.3.5.5). Catalysed by carbamoyl-phosphate synthase large subunit: carB (QN315_16530); carbamoyl-phosphate synthase small subunit: carA (QN315_16535).
2) Carbamoyl phosphate <=> N-Carbamoyl-L-aspartate. Carbamoyl phosphate + L-Aspartate <=> Orthophosphate + N-Carbamoyl-L-aspartate (R01397, EC 2.1.3.2). Catalysed by aspartate carbamoyltransferase catalytic subunit: QN315_09840.
3) N-Carbamoyl-L-aspartate <=> (S)-Dihydroorotate. (S)-Dihydroorotate + H2O <=> N-Carbamoyl-L-aspartate (R01993, EC 3.5.2.3). Catalysed by dihydroorotase: QN315_09845, QN315_17095.
4) (S)-Dihydroorotate <=> Orotate. (S)-Dihydroorotate + Quinone <=> Orotate + Hydroquinone (R01868, EC 1.3.5.2). Catalysed by dihydroorotate dehydrogenase: QN315_15920.
5) Orotate + 5-Phospho-alpha-D-ribose 1-diphosphate <=> Orotidine 5'-phosphate. Orotidine 5'-phosphate + Diphosphate <=> Orotate + 5-Phospho-alpha-D-ribose 1-diphosphate (R01870, EC 2.4.2.10). Catalysed by orotate phosphoribosyltransferase: QN315_00290.
6) Orotidine 5'-phosphate <=> UMP. Orotidine 5'-phosphate <=> UMP + CO2 (R00965, EC 4.1.1.23). Catalysed by orotidine-5'-phosphate decarboxylase: pyrF (QN315_10570).

[Siroheme biosynthesis, glutamyl-tRNA => siroheme (module M00846, partly present)]
1) L-Glutamyl-tRNA(Glu) <=> (S)-4-Amino-5-oxopentanoate. Reaction R04109. No gene is listed for this step.
2) (S)-4-Amino-5-oxopentanoate <=> 5-Aminolevulinate. Reaction R02272. No gene is listed for this step.
3) 5-Aminolevulinate <=> Porphobilinogen. Reaction R00036 (hemB), as in step 4 of module M00121.
4) Porphobilinogen <=> Hydroxymethylbilane. Reaction R00084 (hemC), as in step 5 of module M00121.
5) Hydroxymethylbilane <=> Uroporphyrinogen III. Reaction R03165 (QN315_01475), as in step 6 of module M00121.
6) Uroporphyrinogen III <=> Precorrin 2. 2 S-Adenosyl-L-methionine + Uroporphyrinogen III <=> 2 S-Adenosyl-L-homocysteine + Precorrin 2 (R03194, EC 2.1.1.107). Catalysed by uroporphyrin-III C-methyltransferase / precorrin-2 dehydrogenase / sirohydrochlorin ferrochelatase: cysG (QN315_13380).
7) Precorrin 2 <=> Sirohydrochlorin. Precorrin 2 + NAD+ <=> Sirohydrochlorin + NADH + H+ (R03947, EC 1.3.1.76). Catalysed by uroporphyrin-III C-methyltransferase / precorrin-2 dehydrogenase / sirohydrochlorin ferrochelatase: cysG.
8) Sirohydrochlorin <=> Siroheme. Siroheme + 2 H+ <=> Fe2+ + Sirohydrochlorin (R02864, EC 4.99.1.4). Catalysed by uroporphyrin-III C-methyltransferase / precorrin-2 dehydrogenase / sirohydrochlorin ferrochelatase: cysG.

[Thiamine biosynthesis, prokaryotes, AIR (+ DXP/glycine) => TMP/TPP (module M00895, partly present)]
1) Sulfur-carrier protein <=> Adenylyl-[sulfur-carrier protein]. Reaction R07459. No gene is listed for this step.
2) Adenylyl-[sulfur-carrier protein] <=> Thiocarboxy-[sulfur-carrier protein]. Reaction R07461. No gene is listed for this step.
3) New starting compound: Glycine <=> Iminoglycine. Glycine + Oxygen <=> Iminoglycine + Hydrogen peroxide (R07463, EC 1.4.3.19). Catalysed by glycine oxidase: thiO (QN315_00045).
4) 1-Deoxy-D-xylulose 5-phosphate + Iminoglycine + Thiocarboxy-[sulfur-carrier protein] <=> 2-[(2R,5Z)-2-Carboxy-4-methylthiazol-5(2H)-ylidene]ethyl phosphate. 1-Deoxy-D-xylulose 5-phosphate + Iminoglycine + Thiocarboxy-[sulfur-carrier protein] <=> 2-[(2R,5Z)-2-Carboxy-4-methylthiazol-5(2H)-ylidene]ethyl phosphate + Sulfur-carrier protein + 2 H2O (R10247, EC 2.8.1.10). Catalysed by thiazole synthase: QN315_00055.
5) 2-[(2R,5Z)-2-Carboxy-4-methylthiazol-5(2H)-ylidene]ethyl phosphate <=> 2-(2-Carboxy-4-methylthiazol-5-yl)ethyl phosphate. Reaction R09977. No gene is listed for this step.
6) New starting compound: Aminoimidazole ribotide <=> 4-Amino-2-methyl-5-(phosphooxymethyl)pyrimidine. Aminoimidazole ribotide + S-Adenosyl-L-methionine <=> 4-Amino-2-methyl-5-(phosphooxymethyl)pyrimidine + 5'-Deoxyadenosine + L-Methionine + Formate + CO (R03472, EC 4.1.99.17). Catalysed by phosphomethylpyrimidine synthase: thiC (QN315_14765).
7) 4-Amino-2-methyl-5-(phosphooxymethyl)pyrimidine <=> 4-Amino-5-hydroxymethyl-2-methylpyrimidine diphosphate. Reaction R04509 (thiD), as in step 3 of module M00899.
8) 4-Amino-5-hydroxymethyl-2-methylpyrimidine diphosphate + 2-(2-Carboxy-4-methylthiazol-5-yl)ethyl phosphate <=> Thiamin monophosphate. 4-Amino-5-hydroxymethyl-2-methylpyrimidine diphosphate + 2-(2-Carboxy-4-methylthiazol-5-yl)ethyl phosphate <=> Thiamin monophosphate + Diphosphate + CO2 (R10712, EC 2.5.1.3). Catalysed by thiamine-phosphate pyrophosphorylase: QN315_00060, thiE.
9) Thiamin monophosphate <=> Thiamin diphosphate. ATP + Thiamin monophosphate <=> ADP + Thiamin diphosphate (R00617, EC 2.7.4.16). Catalysed by thiamine-monophosphate kinase: thiL (QN315_19450).

[Ubiquinone biosynthesis, prokaryotes, chorismate (+ polyprenyl-PP) => ubiquinol (module M00117, partly present)]
1) Chorismate <=> 4-Hydroxybenzoate. Reaction R01302. No gene is listed for this step.
2) 4-Hydroxybenzoate + all-trans-Polyprenyl diphosphate <=> 4-Hydroxy-3-polyprenylbenzoate. all-trans-Polyprenyl diphosphate + 4-Hydroxybenzoate <=> 4-Hydroxy-3-polyprenylbenzoate + Diphosphate (R05000, EC 2.5.1.39). Catalysed by 4-hydroxybenzoate polyprenyltransferase: ubiA (QN315_17140).
3) 4-Hydroxy-3-polyprenylbenzoate <=> 2-Polyprenylphenol. Reaction R04985. No gene is listed for this step.
4) 2-Polyprenylphenol <=> 2-Polyprenyl-6-hydroxyphenol. Reaction R08768. No gene is listed for this step.
5) 2-Polyprenyl-6-hydroxyphenol <=> 2-Polyprenyl-6-methoxyphenol. 2-Polyprenyl-6-hydroxyphenol + S-Adenosyl-L-methionine <=> 2-Polyprenyl-6-methoxyphenol + S-Adenosyl-L-homocysteine (R08769, EC 2.1.1.222). Catalysed by 2-polyprenyl-6-hydroxyphenyl methylase / 3-demethylubiquinone-9 3-methyltransferase: ubiG (QN315_00865).
6) 2-Polyprenyl-6-methoxyphenol <=> 2-Methoxy-6-all-trans-polyprenyl-1,4-benzoquinol. 2-Polyprenyl-6-methoxyphenol + Oxygen <=> 2-Methoxy-6-all-trans-polyprenyl-1,4-benzoquinol + H2O (R12658, EC 1.14.13.-). Catalysed by 2-octaprenyl-6-methoxyphenol hydroxylase: QN315_02815.
7) 2-Methoxy-6-all-trans-polyprenyl-1,4-benzoquinol <=> 5-Methoxy-2-methyl-3-(all-trans-polyprenyl)benzene-1,4-diol. S-Adenosyl-L-methionine + 2-Methoxy-6-all-trans-polyprenyl-1,4-benzoquinol <=> S-Adenosyl-L-homocysteine + 5-Methoxy-2-methyl-3-(all-trans-polyprenyl)benzene-1,4-diol (R09737, EC 2.1.1.201). Catalysed by demethylmenaquinone methyltransferase / 2-methoxy-6-polyprenyl-1,4-benzoquinol methylase: QN315_19515.
8) 5-Methoxy-2-methyl-3-(all-trans-polyprenyl)benzene-1,4-diol <=> 3-Demethylubiquinol. Reaction R12067. No gene is listed for this step.
9) 3-Demethylubiquinol <=> Ubiquinol. S-Adenosyl-L-methionine + 3-Demethylubiquinol <=> S-Adenosyl-L-homocysteine + Ubiquinol (R12657, EC 2.1.1.64). Catalysed by 2-polyprenyl-6-hydroxyphenyl methylase / 3-demethylubiquinone-9 3-methyltransferase: ubiG.

[Pyridoxal phosphate biosynthesis, erythrose-4P => pyridoxal-P (module M00124, partly present)]
1) D-Erythrose 4-phosphate <=> 4-Phospho-D-erythronate. Reaction R01825. No gene is listed for this step.
2) 4-Phospho-D-erythronate <=> 2-Oxo-3-hydroxy-4-phosphobutanoate. Reaction R04210. No gene is listed for this step.
3) 2-Oxo-3-hydroxy-4-phosphobutanoate <=> O-Phospho-4-hydroxy-L-threonine. O-Phospho-4-hydroxy-L-threonine + 2-Oxoglutarate <=> 2-Oxo-3-hydroxy-4-phosphobutanoate + L-Glutamate (R05085, EC 2.6.1.52). Catalysed by phosphoserine aminotransferase: QN315_02340.
4) O-Phospho-4-hydroxy-L-threonine <=> 2-Amino-3-oxo-4-phosphonooxybutyrate. O-Phospho-4-hydroxy-L-threonine + NAD+ <=> 2-Amino-3-oxo-4-phosphonooxybutyrate + NADH + H+ (R05681, EC 1.1.1.262). Catalysed by 4-hydroxythreonine-4-phosphate dehydrogenase: pdxA (QN315_10550).
5) 2-Amino-3-oxo-4-phosphonooxybutyrate <=> 3-Amino-2-oxopropyl phosphate. 2-Amino-3-oxo-4-phosphonooxybutyrate <=> 3-Amino-2-oxopropyl phosphate + CO2 (R07406, EC 1.1.1.262). Catalysed by 4-hydroxythreonine-4-phosphate dehydrogenase: pdxA.
6) 3-Amino-2-oxopropyl phosphate <=> Pyridoxine phosphate. 3-Amino-2-oxopropyl phosphate + 1-Deoxy-D-xylulose 5-phosphate <=> Pyridoxine phosphate + Orthophosphate + 2 H2O (R05838, EC 2.6.99.2). Catalysed by pyridoxine 5-phosphate synthase: QN315_10545.
7) Pyridoxine phosphate <=> Pyridoxal phosphate. Pyridoxine phosphate + Oxygen <=> Hydrogen peroxide + Pyridoxal phosphate (R00278, EC 1.4.3.5). Catalysed by pyridoxamine 5'-phosphate oxidase: pdxH (QN315_17230).

[Purine degradation, xanthine => urea (module M00546, partly present)]
1) Xanthine <=> Urate. Reaction R02103 (xdhA, xdhB), as in step 7 of module M00958.
2) Urate <=> 5-Hydroxyisourate. Urate + NADH + H+ + Oxygen <=> 5-Hydroxyisourate + NAD+ + H2O (R09514, EC 1.14.13.113). Catalysed by FAD-dependent urate hydroxylase: QN315_01140, QN315_08090.
3) 5-Hydroxyisourate <=> 5-Hydroxy-2-oxo-4-ureido-2,5-dihydro-1H-imidazole-5-carboxylate. 5-Hydroxyisourate + H2O <=> 5-Hydroxy-2-oxo-4-ureido-2,5-dihydro-1H-imidazole-5-carboxylate (R06601, EC 3.5.2.17). Catalysed by 5-hydroxyisourate hydrolase: uraH (QN315_01100).
4) 5-Hydroxy-2-oxo-4-ureido-2,5-dihydro-1H-imidazole-5-carboxylate <=> (S)-Allantoin. 5-Hydroxy-2-oxo-4-ureido-2,5-dihydro-1H-imidazole-5-carboxylate <=> (S)-Allantoin + CO2 (R06604, EC 4.1.1.97). Catalysed by 2-oxo-4-hydroxy-4-carboxy-5-ureidoimidazoline decarboxylase: uraD (QN315_01105).
5) (S)-Allantoin <=> Allantoate. (S)-Allantoin + H2O <=> Allantoate (R02425, EC 3.5.2.5). Catalysed by allantoinase: QN315_13530; allantoinase: puuE (QN315_01110).
6) Allantoate <=> Urea. Reaction R02422. No gene is listed for this step.

[Trehalose biosynthesis, D-glucose-1P => trehalose (module M00565, partly present)]
1) D-Glucose 1-phosphate <=> ADP-glucose. Reaction R00948. No gene is listed for this step.
2) ADP-glucose <=> Amylose. ADP-glucose + Amylose <=> ADP + Amylose (R02421, EC 2.4.1.21). Catalysed by starch synthase: glgA (QN315_08785).
3) Amylose <=> Starch (R02110, EC 2.4.1.18). Catalysed by 1,4-alpha-glucan branching enzyme: glgB (QN315_08780).
4) Starch <=> Maltodextrin. Starch + n H2O <=> (n+1) Maltodextrin (R11261, EC 3.2.1.68). Catalysed by isoamylase: glgX (QN315_08775).
5) Maltodextrin <=> 1-alpha-D-[(1->4)-alpha-D-Glucosyl](n-1)-alpha-D-glucopyranoside (R01824, EC 5.4.99.15). Catalysed by (1->4)-alpha-D-glucan 1-alpha-D-glucosylmutase: treY (QN315_08760).
6) 1-alpha-D-[(1->4)-alpha-D-Glucosyl](n-1)-alpha-D-glucopyranoside <=> alpha,alpha-Trehalose. 1-alpha-D-[(1->4)-alpha-D-Glucosyl](n-1)-alpha-D-glucopyranoside + H2O <=> alpha,alpha-Trehalose + Maltodextrin (R11256, EC 3.2.1.141). Catalysed by maltooligosyltrehalose trehalohydrolase: treZ (QN315_08770).

[GABA (gamma-Aminobutyrate) shunt (module M00027, partly present)]
1) L-Glutamate <=> 4-Aminobutanoate. Reaction R00261. No gene is listed for this step.
2) 4-Aminobutanoate <=> Succinate semialdehyde. 4-Aminobutanoate + 2-Oxoglutarate <=> Succinate semialdehyde + L-Glutamate (R01648, EC 2.6.1.19). Catalysed by 4-aminobutyrate aminotransferase / (S)-3-amino-2-methylpropionate transaminase / 5-aminovalerate transaminase: gabT (QN315_08560). Alternatively: 4-Aminobutanoate + Pyruvate <=> Succinate semialdehyde + L-Alanine (R10178, EC 2.6.1.96). Catalysed by 4-aminobutyrate---pyruvate transaminase: QN315_06920.
3) Succinate semialdehyde <=> Succinate. Succinate semialdehyde + NAD+ + H2O <=> Succinate + NADH + H+ (R00713, EC 1.2.1.16). Catalysed by succinate-semialdehyde dehydrogenase / glutarate-semialdehyde dehydrogenase: QN315_03460, QN315_12655. Alternatively: Succinate semialdehyde + NADP+ + H2O <=> Succinate + NADPH + H+ (R00714, EC 1.2.1.16, 1.2.1.79). Catalysed by succinate-semialdehyde dehydrogenase / glutarate-semialdehyde dehydrogenase: QN315_03460, QN315_12655.

[NAD biosynthesis, aspartate => quinolinate => NAD (module M00115, partly present)]
1) L-Aspartate <=> Iminoaspartate. L-Aspartate + Oxygen <=> Iminoaspartate + Hydrogen peroxide (R00481, EC 1.4.3.16). Catalysed by L-aspartate oxidase: QN315_13180.
2) Iminoaspartate <=> Quinolinate. Quinolinate + 2 H2O + Orthophosphate <=> Iminoaspartate + Glycerone phosphate (R04292, EC 2.5.1.72). Catalysed by quinolinate synthase: nadA (QN315_13175).
3) Quinolinate <=> Nicotinate D-ribonucleotide. Nicotinate D-ribonucleotide + Diphosphate + CO2 <=> Quinolinate + 5-Phospho-alpha-D-ribose 1-diphosphate (R03348, EC 2.4.2.19). Catalysed by nicotinate-nucleotide pyrophosphorylase (carboxylating): nadC (QN315_13185).
4) Nicotinate D-ribonucleotide <=> Deamino-NAD+. Reaction R03005. No gene is listed for this step.
5) Deamino-NAD+ <=> NAD+. ATP + Deamino-NAD+ + L-Glutamine + H2O <=> AMP + Diphosphate + NAD+ + L-Glutamate (R00257, EC 6.3.5.1). Catalysed by NAD+ synthase (glutamine-hydrolysing): QN315_06290.

[Pantothenate biosynthesis, valine/L-aspartate => pantothenate (module M00119, partly present)]
1) L-Valine <=> 3-Methyl-2-oxobutanoic acid. Reaction R01214 (QN315_03455, QN315_11330), as in step 5 of module M00019.
2) 3-Methyl-2-oxobutanoic acid <=> 2-Dehydropantoate. 5,10-Methylenetetrahydrofolate + 3-Methyl-2-oxobutanoic acid + H2O <=> Tetrahydrofolate + 2-Dehydropantoate (R01226, EC 2.1.2.11). Catalysed by 3-methyl-2-oxobutanoate hydroxymethyltransferase: panB (QN315_07455).
3) 2-Dehydropantoate <=> (R)-Pantoate. (R)-Pantoate + NADP+ <=> 2-Dehydropantoate + NADPH + H+ (R02472, EC 1.1.1.169). Catalysed by 2-dehydropantoate 2-reductase: QN315_06765.
4) New starting compound: L-Aspartate <=> beta-Alanine. Reaction R00489. No gene is listed for this step.
5) (R)-Pantoate + beta-Alanine <=> Pantothenate. ATP + (R)-Pantoate + beta-Alanine <=> AMP + Diphosphate + Pantothenate (R02473, EC 6.3.2.1). Catalysed by pantoate--beta-alanine ligase: panC (QN315_14480).

[Assimilatory sulfate reduction, sulfate => H2S (module M00176, partly present)]
1) Sulfate <=> Adenylyl sulfate. ATP + Sulfate <=> Diphosphate + Adenylyl sulfate (R00529, EC 2.7.7.4). Catalysed by bifunctional enzyme CysN/CysC: cysC (QN315_17210); sulfate adenylyltransferase subunit 2: cysD (QN315_17215).
2) Adenylyl sulfate <=> 3'-Phosphoadenylyl sulfate. ATP + Adenylyl sulfate <=> ADP + 3'-Phosphoadenylyl sulfate (R00509, EC 2.7.1.25). Catalysed by bifunctional enzyme CysN/CysC: cysC.
3) 3'-Phosphoadenylyl sulfate <=> Sulfite. Thioredoxin + 3'-Phosphoadenylyl sulfate <=> Thioredoxin disulfide + Sulfite + Adenosine 3',5'-bisphosphate (R02021, EC 1.8.4.8). Catalysed by phosphoadenosine phosphosulfate reductase: QN315_17220.
4) Sulfite <=> Hydrogen sulfide. Hydrogen sulfide + 3 NADP+ + 3 H2O <=> Sulfite + 3 NADPH + 3 H+ (R00858, EC 1.8.1.2). Catalysed by sulfite reductase (NADPH) hemoprotein beta-component: QN315_17200.

[Phenylalanine biosynthesis, chorismate => phenylpyruvate => phenylalanine (module M00024, partly present)]
1) Chorismate <=> Prephenate (R01715, EC 5.4.99.5). Catalysed by chorismate mutase: QN315_00310.
2) Prephenate <=> Phenylpyruvate. Prephenate <=> Phenylpyruvate + H2O + CO2 (R01373, EC 4.2.1.51). Catalysed by prephenate dehydratase: QN315_01015.
3) Phenylpyruvate <=> L-Phenylalanine. L-Phenylalanine + 2-Oxoglutarate <=> Phenylpyruvate + L-Glutamate (R00694, EC 2.6.1.1, 2.6.1.9). Catalysed by aspartate aminotransferase: QN315_05675, QN315_09380, QN315_13630, QN315_18175, QN315_18180; histidinol-phosphate aminotransferase: hisC, QN315_12830.

[CMP-KDO biosynthesis, ribulose-5P => CMP-KDO (module M00063, partly present)]
1) D-Ribulose 5-phosphate <=> D-Arabinose 5-phosphate. D-Arabinose 5-phosphate <=> D-Ribulose 5-phosphate (R01530, EC 5.3.1.13). Catalysed by arabinose-5-phosphate isomerase: QN315_01640.
2) D-Arabinose 5-phosphate <=> 3-Deoxy-D-manno-octulosonate 8-phosphate. 3-Deoxy-D-manno-octulosonate 8-phosphate + Orthophosphate <=> Phosphoenolpyruvate + D-Arabinose 5-phosphate + H2O (R03254, EC 2.5.1.55). Catalysed by 2-dehydro-3-deoxyphosphooctonate aldolase (KDO 8-P synthase): kdsA (QN315_00700).
3) 3-Deoxy-D-manno-octulosonate 8-phosphate <=> 3-Deoxy-D-manno-octulosonate. Reaction R03350. No gene is listed for this step.
4) 3-Deoxy-D-manno-octulosonate <=> CMP-3-deoxy-D-manno-octulosonate. CTP + 3-Deoxy-D-manno-octulosonate <=> Diphosphate + CMP-3-deoxy-D-manno-octulosonate (R03351, EC 2.7.7.38). Catalysed by 3-deoxy-manno-octulosonate cytidylyltransferase (CMP-KDO synthetase): QN315_01020.

[ADP-LDmanHep biosynthesis, sedoheptulose-7P => ADP-LDmanHep (module M00064, partly present)]
1) Sedoheptulose 7-phosphate <=> D-glycero-beta-D-manno-Heptose 7-phosphate. Reaction R05645. No gene is listed for this step.
2) D-glycero-beta-D-manno-Heptose 7-phosphate <=> D-glycero-beta-D-manno-Heptose 1,7-bisphosphate. ATP + D-glycero-beta-D-manno-Heptose 7-phosphate <=> ADP + D-glycero-beta-D-manno-Heptose 1,7-bisphosphate (R05646, EC 2.7.1.167). Catalysed by D-beta-D-heptose 7-phosphate kinase / D-beta-D-heptose 1-phosphate adenosyltransferase: rfaE1 (QN315_11555).
3) D-glycero-beta-D-manno-Heptose 1,7-bisphosphate <=> D-glycero-beta-D-manno-Heptose 1-phosphate. Reaction R05647. No gene is listed for this step.
4) D-glycero-beta-D-manno-Heptose 1-phosphate <=> ADP-D-glycero-beta-D-manno-heptose. ATP + D-glycero-beta-D-manno-Heptose 1-phosphate <=> Diphosphate + ADP-D-glycero-beta-D-manno-heptose (R05644, EC 2.7.7.70). Catalysed by D-beta-D-heptose 7-phosphate kinase / D-beta-D-heptose 1-phosphate adenosyltransferase: rfaE1.
5) ADP-D-glycero-beta-D-manno-heptose <=> ADP-L-glycero-beta-D-manno-heptose (R05176, EC 5.1.3.20). Catalysed by ADP-L-glycero-D-manno-heptose 6-epimerase: rfaD (QN315_06250).

[C1-unit interconversion, prokaryotes (module M00140, partly present)]
1) Tetrahydrofolate <=> 5,10-Methylenetetrahydrofolate. Reaction R00945 (glyA), as in step 4 of module M00975.
2) 5,10-Methylenetetrahydrofolate <=> 5,10-Methenyltetrahydrofolate. 5,10-Methylenetetrahydrofolate + NADP+ <=> 5,10-Methenyltetrahydrofolate + NADPH (R01220, EC 1.5.1.5). Catalysed by methylenetetrahydrofolate dehydrogenase (NADP+) / methenyltetrahydrofolate cyclohydrolase: folD (QN315_10660), folD (QN315_14175).
3) 5,10-Methenyltetrahydrofolate <=> 10-Formyltetrahydrofolate. 5,10-Methenyltetrahydrofolate + H2O <=> 10-Formyltetrahydrofolate + H+ (R01655, EC 3.5.4.9). Catalysed by methylenetetrahydrofolate dehydrogenase (NADP+) / methenyltetrahydrofolate cyclohydrolase: folD.
4) 10-Formyltetrahydrofolate <=> Tetrahydrofolate. Reaction R00943. No gene is listed for this step.

[Isoleucine biosynthesis, pyruvate => 2-oxobutanoate (module M00535, partly present)]
1) Pyruvate <=> (R)-2-Methylmalate. Reaction R07399. No gene is listed for this step.
2) (R)-2-Methylmalate <=> 2-Methylmaleate. (R)-2-Methylmalate <=> 2-Methylmaleate + H2O (R03896, EC 4.2.1.35). Catalysed by 3-isopropylmalate/(R)-2-methylmalate dehydratase large subunit: leuC; 3-isopropylmalate/(R)-2-methylmalate dehydratase small subunit: leuD.
3) 2-Methylmaleate <=> D-erythro-3-Methylmalate. 2-Methylmaleate + H2O <=> D-erythro-3-Methylmalate (R03898, EC 4.2.1.35). Catalysed by 3-isopropylmalate/(R)-2-methylmalate dehydratase large subunit: leuC; 3-isopropylmalate/(R)-2-methylmalate dehydratase small subunit: leuD.
4) D-erythro-3-Methylmalate <=> 2-Oxobutanoate. 2-Oxobutanoate + CO2 + NADH + H+ <=> D-erythro-3-Methylmalate + NAD+ (R00994, EC 1.1.1.85). Catalysed by 3-isopropylmalate dehydrogenase: leuB.

[C10-C20 isoprenoid biosynthesis, bacteria (module M00364, partly present)]
1) Dimethylallyl diphosphate + Isopentenyl diphosphate <=> Geranyl diphosphate. Dimethylallyl diphosphate + Isopentenyl diphosphate <=> Diphosphate + Geranyl diphosphate (R01658, EC 2.5.1.1). Catalysed by farnesyl diphosphate synthase: QN315_00435.
2) Geranyl diphosphate + Isopentenyl diphosphate <=> trans,trans-Farnesyl diphosphate. Geranyl diphosphate + Isopentenyl diphosphate <=> Diphosphate + trans,trans-Farnesyl diphosphate (R02003, EC 2.5.1.10). Catalysed by farnesyl diphosphate synthase: QN315_00435.
3) trans,trans-Farnesyl diphosphate + Isopentenyl diphosphate <=> Geranylgeranyl diphosphate. Reaction R02061. No gene is listed for this step.

[GABA biosynthesis, eukaryotes, putrescine => GABA (module M00135, partly present)]
1) Putrescine <=> N-Acetylputrescine. Reaction R01156. No gene is listed for this step.
2) N-Acetylputrescine <=> N4-Acetylaminobutanal. N-Acetylputrescine + H2O + Oxygen <=> N4-Acetylaminobutanal + Ammonia + Hydrogen peroxide (R04025, EC 1.4.3.4). Catalysed by monoamine oxidase: QN315_03265, QN315_15635.
3) N4-Acetylaminobutanal <=> 4-Acetamidobutanoate. N4-Acetylaminobutanal + NAD+ + H2O <=> 4-Acetamidobutanoate + NADH + H+ (R05050, EC 1.2.1.3). Catalysed by aldehyde dehydrogenase (NAD+): QN315_12610.
4) 4-Acetamidobutanoate <=> 4-Aminobutanoate. Reaction R01987. No gene is listed for this step.

[Galactose degradation, Leloir pathway, galactose => alpha-D-glucose-1P (module M00632, partly present)]
1) D-Galactose <=> alpha-D-Galactose (R10619, EC 5.1.3.3). Catalysed by aldose 1-epimerase: QN315_01585, QN315_06560.
2) alpha-D-Galactose <=> alpha-D-Galactose 1-phosphate. Reaction R01092. No gene is listed for this step.
3) alpha-D-Galactose 1-phosphate + UDP-glucose <=> UDP-alpha-D-galactose + D-Glucose 1-phosphate. Reaction R00955. No gene is listed for this step.
4) UDP-alpha-D-galactose <=> UDP-glucose. UDP-glucose <=> UDP-alpha-D-galactose (R00291, EC 5.1.3.2). Catalysed by UDP-glucose 4-epimerase: galE (QN315_15790).

[UDP-MurNAc biosynthesis, anhMurNAc => UDP-MurNAc (module M00996, partly present)]
1) 1,6-Anhydro-N-acetyl-beta-muramate <=> N-Acetylmuramic acid 6-phosphate. ATP + 1,6-Anhydro-N-acetyl-beta-muramate + H2O <=> ADP + N-Acetylmuramic acid 6-phosphate (R12755, EC 2.7.1.170). Catalysed by anhydro-N-acetylmuramic acid kinase: QN315_02480.
2) N-Acetylmuramic acid 6-phosphate <=> N-Acetylmuramate. Reaction R11785. No gene is listed for this step.
3) N-Acetylmuramate <=> N-Acetylmuramic acid alpha-1-phosphate. Reaction R11024. No gene is listed for this step.
4) N-Acetylmuramic acid alpha-1-phosphate <=> UDP-N-acetylmuramate. N-Acetylmuramic acid alpha-1-phosphate + UTP <=> UDP-N-acetylmuramate + Diphosphate (R11025, EC 2.7.7.99). Catalysed by N-acetyl-alpha-D-muramate 1-phosphate uridylyltransferase: QN315_15205.

[Further reactions]
(S)-3-Hydroxyhexadecanoyl-CoA <=> 3-Oxopalmitoyl-CoA. (S)-3-Hydroxyhexadecanoyl-CoA + NAD+ <=> 3-Oxopalmitoyl-CoA + NADH + H+ (R04737, EC 1.1.1.35). Catalysed by 3-hydroxyacyl-CoA dehydrogenase: QN315_04195.
3-Oxopalmitoyl-CoA <=> Tetradecanoyl-CoA + Acetyl-CoA. Tetradecanoyl-CoA + Acetyl-CoA <=> CoA + 3-Oxopalmitoyl-CoA (R03991, EC 2.3.1.16). Catalysed by acetyl-CoA acyltransferase: QN315_04200.
(S)-3-Hydroxytetradecanoyl-CoA <=> 3-Oxotetradecanoyl-CoA. (S)-3-Hydroxytetradecanoyl-CoA + NAD+ <=> 3-Oxotetradecanoyl-CoA + NADH (R04739, EC 1.1.1.35). Catalysed by 3-hydroxyacyl-CoA dehydrogenase: QN315_04195.
3-Oxotetradecanoyl-CoA <=> Lauroyl-CoA + Acetyl-CoA. Lauroyl-CoA + Acetyl-CoA <=> CoA + 3-Oxotetradecanoyl-CoA (R03858, EC 2.3.1.16). Catalysed by acetyl-CoA acyltransferase: QN315_04200.
(S)-3-Hydroxydodecanoyl-CoA <=> 3-Oxododecanoyl-CoA. (S)-3-Hydroxydodecanoyl-CoA + NAD+ <=> 3-Oxododecanoyl-CoA + NADH + H+ (R04741, EC 1.1.1.35). Catalysed by 3-hydroxyacyl-CoA dehydrogenase: QN315_04195.
3-Oxododecanoyl-CoA <=> Decanoyl-CoA + Acetyl-CoA. Decanoyl-CoA + Acetyl-CoA <=> CoA + 3-Oxododecanoyl-CoA (R04742, EC 2.3.1.16). Catalysed by acetyl-CoA acyltransferase: QN315_04200.
(S)-Hydroxydecanoyl-CoA <=> 3-Oxodecanoyl-CoA. (S)-Hydroxydecanoyl-CoA + NAD+ <=> 3-Oxodecanoyl-CoA + NADH + H+ (R04743, EC 1.1.1.35). Catalysed by 3-hydroxyacyl-CoA dehydrogenase: QN315_04195.
3-Oxodecanoyl-CoA <=> Octanoyl-CoA + Acetyl-CoA. Octanoyl-CoA + Acetyl-CoA <=> CoA + 3-Oxodecanoyl-CoA (R03778, EC 2.3.1.16). Catalysed by acetyl-CoA acyltransferase: QN315_04200.
(S)-3-Hydroxyoctanoyl-CoA <=> 3-Oxooctanoyl-CoA. (S)-3-Hydroxyoctanoyl-CoA + NAD+ <=> 3-Oxooctanoyl-CoA + NADH + H+ (R04745, EC 1.1.1.35). Catalysed by 3-hydroxyacyl-CoA dehydrogenase: QN315_04195.
3-Oxooctanoyl-CoA <=> Hexanoyl-CoA + Acetyl-CoA. Hexanoyl-CoA + Acetyl-CoA <=> CoA + 3-Oxooctanoyl-CoA (R04747, EC 2.3.1.16). Catalysed by acetyl-CoA acyltransferase: QN315_04200.
(S)-Hydroxyhexanoyl-CoA <=> 3-Oxohexanoyl-CoA. (S)-Hydroxyhexanoyl-CoA + NAD+ <=> 3-Oxohexanoyl-CoA + NADH + H+ (R04748, EC 1.1.1.35). Catalysed by 3-hydroxyacyl-CoA dehydrogenase: QN315_04195.
3-Oxohexanoyl-CoA <=> Butanoyl-CoA + Acetyl-CoA. Acetyl-CoA + Butanoyl-CoA <=> CoA + 3-Oxohexanoyl-CoA (R01177, EC 2.3.1.16, 2.3.1.9). Catalysed by acetyl-CoA C-acetyltransferase: QN315_12845; acetyl-CoA acyltransferase: QN315_04200.
(S)-3-Hydroxybutanoyl-CoA <=> Acetoacetyl-CoA. (S)-3-Hydroxybutanoyl-CoA + NAD+ <=> Acetoacetyl-CoA + NADH + H+ (R01975, EC 1.1.1.35). Catalysed by 3-hydroxyacyl-CoA dehydrogenase: QN315_04195.
Acetoacetyl-CoA <=> Acetyl-CoA. 2 Acetyl-CoA <=> CoA + Acetoacetyl-CoA (R00238, EC 2.3.1.16, 2.3.1.9). Catalysed by acetyl-CoA C-acetyltransferase: QN315_12845; acetyl-CoA acyltransferase: QN315_04200.
3-Oxopropanoate <=> 3-Hydroxypropanoate. 3-Hydroxypropanoate + NADP+ <=> 3-Oxopropanoate + NADPH + H+ (R09289, EC 1.1.1.-). Catalysed by 3-hydroxypropanoate dehydrogenase: QN315_10310; 3-hydroxy acid dehydrogenase / malonic semialdehyde reductase: QN315_15935.
Propenoyl-CoA <=> Propanoyl-CoA. Propanoyl-CoA + NADP+ <=> Propenoyl-CoA + NADPH + H+ (R00919, EC 1.3.1.-). Catalysed by acrylyl-CoA reductase (NADPH): QN315_03465.
2-Hydroxymuconate <=> gamma-Oxalocrotonate (R03966, EC 5.3.2.6). Catalysed by 4-oxalocrotonate tautomerase: QN315_07210.
2-Hydroxy-2,4-pentadienoate <=> 4-Hydroxy-2-oxopentanoate. 2-Hydroxy-2,4-pentadienoate + H2O <=> 4-Hydroxy-2-oxopentanoate (R02601, EC 4.2.1.80). Catalysed by 2-keto-4-pentenoate hydratase: QN315_11275.
2-Hydroxy-5-methyl-cis,cis-muconate <=> 2-Oxo-5-methyl-cis-muconate (R05389, EC 5.3.2.6). Catalysed by 4-oxalocrotonate tautomerase: QN315_07210.
3-Oxo-OPC8-CoA <=> OPC6-CoA. OPC6-CoA + Acetyl-CoA <=> CoA + 3-Oxo-OPC8-CoA (R07891, EC 2.3.1.16). Catalysed by acetyl-CoA acyltransferase: QN315_04200.
3-Oxo-OPC6-CoA <=> OPC4-CoA. OPC4-CoA + Acetyl-CoA <=> CoA + 3-Oxo-OPC6-CoA (R07895, EC 2.3.1.16). Catalysed by acetyl-CoA acyltransferase: QN315_04200.
3-Oxo-OPC4-CoA <=> (+)-7-Isojasmonic acid CoA. (+)-7-Isojasmonic acid CoA + Acetyl-CoA <=> CoA + 3-Oxo-OPC4-CoA (R07899, EC 2.3.1.16). Catalysed by acetyl-CoA acyltransferase: QN315_04200.
Acetoacetyl-CoA <=> (R)-3-Hydroxybutanoyl-CoA. (R)-3-Hydroxybutanoyl-CoA + NADP+ <=> Acetoacetyl-CoA + NADPH + H+ (R01977, EC 1.1.1.36). Catalysed by acetoacetyl-CoA reductase: phbB (QN315_16775).
2-Oxoglutarate <=> L-Glutamate. L-Glutamate + NADP+ + H2O <=> 2-Oxoglutarate + Ammonia + NADPH + H+ (R00248, EC 1.4.1.13, 1.4.1.3). Catalysed by glutamate dehydrogenase (NAD(P)+): QN315_09350; glutamate synthase (NADPH) large chain: gltB (QN315_01610); glutamate synthase (NADPH) small chain: QN315_01615.
Geranylgeranyl diphosphate <=> Prephytoene diphosphate. 2 Geranylgeranyl diphosphate <=> Diphosphate + Prephytoene diphosphate (R02065, EC 2.5.1.32). Catalysed by 15-cis-phytoene synthase: QN315_01910.
